Lipopolysaccharide biosynthesis in Alistipes indistinctus YIT 12060
Subsystem of . (ModelSEED/MicrobiomeNotebooks), a genome-scale metabolic model of Alistipes indistinctus YIT 12060. It holds 16 reactions and 15 genes.
The model file names no subsystems; reactions are grouped by the subsystem or pathway that their identifiers have in BiGG, VMH, KEGG or MetaCyc, so a group may be only a fragment of its pathway.

1. phosphoenolpyruvate:D-arabinose-5-phosphate C-(1-carboxyvinyl)transferase (phosphate-hydrolysing, 2-carboxy-2-oxoethyl-forming) (rxn02331_c0), EC 2.5.1.55, 4.1.2.16
   H2O + Phosphoenolpyruvate + D-Arabinose5-phosphate -> Phosphate + 3-Deoxy-D-manno-octulosonate8-phosphate  (cytosol)
   Genes: KIHMBJ_10655

2. 3-Deoxy-D-manno-octulosonate-8-phosphate 8-phosphohydrolase (rxn02404_c0), EC 3.1.3.45
   H2O + 3-Deoxy-D-manno-octulosonate8-phosphate -> Phosphate + KDO  (cytosol)
   Genes: KIHMBJ_02980

3. CTP:3-deoxy-D-manno-octulosonate cytidylyltransferase (rxn02405_c0), EC 2.7.7.38
   CTP + KDO -> PPi + H+ + CMP-KDO  (cytosol)
   Genes: KIHMBJ_00980

4. CMP-3-deoxy-D-manno-oct-2-ulosonate:(KDO)-lipid IVA 3-deoxy-D-manno-oct-2-ulosonate transferase (rxn03439_c0), EC 2.4.99.13
   CMP-KDO + KDO-lipid IV(A) <-> CMP + H+ + kdo2-lipid iva  (cytosol)
   Genes: KIHMBJ_08255

5. Endotoxin Synthesis (lauroyl transferase) (rxn06865_c0), EC 2.3.1.-, 2.3.1.241
   kdo2-lipid iva + Dodecanoyl-ACP -> Lauroyl-KDO2-lipid IV(A) + ACP  (cytosol)
   Genes: KIHMBJ_11785 or KIHMBJ_11785

6. CMP-3-deoxy-D-manno-oct-2-ulosonate:lipid IVA 3-deoxy-D-manno-oct-2-ulosonate transferase (rxn03182_c0), EC 2.4.99.12
   CMP-KDO + Lipid IV(A) <-> CMP + H+ + KDO-lipid IV(A)  (cytosol)
   Genes: KIHMBJ_08255

7. D-glycero-beta-D-manno-heptose-7-phosphate aldose-ketose-isomerase (rxn03917_c0), EC 5.3.1.28
   Sedoheptulose7-phosphate <-> D-Glycero-D-manno-heptose7-phosphate  (cytosol)
   Genes: KIHMBJ_07385

8. (R)-3-Hydroxytetradecanoly-[acyl-carrier-protein]:UDP-N-acetyl-glucosamine 3-O-(3-hydroxytetradecanoyl)transferase (rxn06729_c0), EC 2.3.1.129
   UDP-N-acetylglucosamine + H+ + HMA -> UDP-3-O-(beta-hydroxymyristoyl)-N-acetylglucosamine + ACP  (cytosol)
   Genes: KIHMBJ_10405 and KIHMBJ_07965

9. UDP-3-O-[(3R)-3-hydroxymyristoyl]-N-acetylglucosamine amidohydrolase (rxn03146_c0), EC 3.5.1.108
   H2O + UDP-3-O-(beta-hydroxymyristoyl)-N-acetylglucosamine <-> Acetate + UDP-3-O-(beta-hydroxymyristoyl)-D-glucosamine  (cytosol)
   Genes: KIHMBJ_10400

10. (3R)-3-hydroxymyristoyl-[acyl-carrier protein]:UDP-3-O-[(3R)-3-hydroxymyristoyl]-alpha-D-glucosamine N-acetyltransferase (rxn06723_c0), EC 2.3.1.191
   UDP-3-O-(beta-hydroxymyristoyl)-D-glucosamine + HMA -> UDP-2,3-bis(3-hydroxytetradecanoyl)glucosamine + ACP  (cytosol)
   Genes: KIHMBJ_11640

11. UDP-2,3-bis(3-hydroxytetradecanoyl)glucosamine:2,3-bis-(3-hydroxytetradecanoyl)-alpha-D-glucosaminyl-1-phosphate 2,3-bis(3-hydroxytetradecanoyl)-glucosaminyltransferase (rxn03159_c0), EC 2.4.1.182
   UDP-2,3-bis(3-hydroxytetradecanoyl)glucosamine + Lipid X <-> UDP + Lipid A disaccharide  (cytosol)
   Genes: KIHMBJ_11935

12. ATP:2,3,2',3'-tetrakis(3-hydroxytetradecanoyl)-D-glucosaminyl-beta-D-1,6-glucosaminyl-alpha-phosphate 4-O'-phosphotransferase (rxn03181_c0), EC 2.7.1.130
   ATP + Lipid A disaccharide -> ADP + H+ + Lipid IV(A)  (cytosol)
   Genes: KIHMBJ_07660

13. UDP-2,3-bis[(3R)-3-hydroxymyristoyl]-alpha-D-glucosamine 2,3-bis[(3R)-3-hydroxymyristoyl]-beta-D-glucosaminyl 1-phosphate phosphohydrolase (rxn03130_c0), EC 3.6.1.54
   H2O + UDP-2,3-bis(3-hydroxytetradecanoyl)glucosamine -> 2 H+ + UMP + Lipid X  (cytosol)
   Genes: KIHMBJ_09685

14. GTP:D-glycero-alpha-D-manno-heptose 1-phosphate guanylyltransferase (rxn16614_c0), EC 2.7.7.71
   GTP + 1-O-phosphonato-D-glycero-alpha-D-manno-heptopyranose <-> PPi + GDP-D-alpha-D-heptose  (cytosol)
   Genes: KIHMBJ_11445

15. D-glycero-alpha-D-manno-heptose 7-phosphate aldose-ketose-isomerase (rxn16611_c0), EC 5.3.1.28
   Sedoheptulose7-phosphate <-> (5R)-5-[(1R)-1-hydroxy-2-(phosphonatooxy)ethyl]-alpha-D-lyxopyranose  (cytosol)
   Genes: KIHMBJ_07385

16. ATP:D-glycero-alpha-D-manno-heptose 7-phosphate 1-phosphotransferase (rxn16612_c0), EC 2.7.1.168
   ATP + (5R)-5-[(1R)-1-hydroxy-2-(phosphonatooxy)ethyl]-alpha-D-lyxopyranose <-> ADP + H+ + (5R)-5-[(1R)-1-hydroxy-2-(phosphonatooxy)ethyl]-1-O-phosphonato-alpha-D-lyxopyranose  (cytosol)
   Genes: KIHMBJ_11450

Genes: KIHMBJ_07660, KIHMBJ_10655, KIHMBJ_02980, KIHMBJ_11935, KIHMBJ_11640, KIHMBJ_07385, KIHMBJ_10400, KIHMBJ_00980, KIHMBJ_11785, KIHMBJ_08255, KIHMBJ_10405, KIHMBJ_07965, KIHMBJ_09685, KIHMBJ_11445, KIHMBJ_11450